1261057.4 (emmamglass/bacterialvaginosis_interactions): genome-scale metabolic model of Gardnerella vaginalis JCP7275
File 1261057.4.sbml in the GitHub repository emmamglass/bacterialvaginosis_interactions.

The model has 787 reactions, 863 metabolites and 385 genes. Metabolites by compartment: cytosol 757, extracellular 106.
The model file names no subsystems; reactions are grouped by the subsystem or pathway that their identifiers have in BiGG, VMH, KEGG or MetaCyc, so a group may be only a fragment of its pathway.

Subsystems (reactions, genes):
- Exchange and demand reactions: 107, 0
- Reactions with no subsystem: 97, 43
- Transport: 68, 0
- Purine metabolism: 60, 51
- Pyrimidine metabolism: 32, 34
- Metabolism of xenobiotics by cytochrome P450: 20, 2
- Glycolysis / Gluconeogenesis: 18, 30
- Pentose phosphate pathway: 16, 22
- Galactose metabolism: 15, 14
- Cysteine and methionine metabolism: 15, 16
- One carbon pool by folate: 14, 9
- Glycine, serine and threonine metabolism: 13, 13
- Arginine and proline metabolism: 13, 10
- Amino sugar and nucleotide sugar metabolism: 12, 9
- Phenylalanine, tyrosine and tryptophan biosynthesis: 12, 10
- Nicotinate and nicotinamide metabolism: 10, 13
- Porphyrin and chlorophyll metabolism: 10, 11
- Terpenoid backbone biosynthesis: 9, 6
- Alanine, aspartate and glutamate metabolism: 9, 13
- Pantothenate and CoA biosynthesis: 9, 6
- Fatty acid biosynthesis: 9, 5
- Folate biosynthesis: 9, 5
- Fructose and mannose metabolism: 8, 8
- Peptidoglycan biosynthesis: 8, 6
- Starch and sucrose metabolism: 8, 11
- Pentose and glucuronate interconversions: 8, 8
- Ubiquinone and other terpenoid-quinone biosynthesis: 8, 4
- Glycerolipid metabolism: 7, 8
- Glycerophospholipid metabolism: 7, 5
- Thiamine metabolism: 7, 6
- Streptomycin biosynthesis: 6, 11
- Drug metabolism - other enzymes: 6, 5
- Sphingolipid metabolism: 5, 6
- Phenylalanine metabolism: 5, 9
- Tyrosine metabolism: 5, 5
- Propanoate metabolism: 5, 6
- Selenocompound metabolism: 4, 10
- Valine, leucine and isoleucine degradation: 4, 3
- Pyruvate metabolism: 4, 4
- Drug metabolism - cytochrome P450: 4, 2
- Riboflavin metabolism: 4, 3
- Primary bile acid biosynthesis: 4, 1
- Taurine and hypotaurine metabolism: 3, 2
- Lysine biosynthesis: 3, 5
- Citrate cycle (TCA cycle): 3, 3
- Glyoxylate and dicarboxylate metabolism: 3, 4
- Valine, leucine and isoleucine biosynthesis: 3, 3
- Aminobenzoate degradation: 3, 3
- D-Glutamine and D-glutamate metabolism: 3, 4
- Carbon fixation in photosynthetic organisms: 3, 4
- Vitamin B6 metabolism: 3, 2
- Aminoacyl-tRNA biosynthesis: 2, 4
- Naphthalene degradation: 2, 2
- Fatty Acid Degradation: 2, 2
- Butanoate metabolism: 2, 2
- D-Alanine metabolism: 2, 4
- Cyanoamino acid metabolism: 2, 1
- Tryptophan metabolism: 2, 3
- Nitrogen metabolism: 2, 4
- Methane metabolism: 2, 2
- Biotin metabolism: 2, 1
- Inositol phosphate metabolism: 2, 1
- Glutathione metabolism: 2, 1
- Carotenoid biosynthesis: 2, 0
- hypotaurine degradation: 2, 0
- pyoverdine I biosynthesis: 2, 0
- superpathway of phospholipid biosynthesis I (bacteria): 2, 0
- cyanate degradation: 1, 1
- Chloroalkane and chloroalkene degradation: 1, 2
- Glycosphingolipid biosynthesis - ganglio series: 1, 2
- Phenylpropanoid biosynthesis: 1, 1
- Steroid hormone biosynthesis: 1, 1
- Chlorocyclohexane and chlorobenzene degradation: 1, 1
- Butirosin and neomycin biosynthesis: 1, 1
- Styrene degradation: 1, 2
- enterobacterial common antigen biosynthesis: 1, 1
- superpathway of seleno-compound metabolism: 1, 2
- Sulfur metabolism: 1, 1
- glycerol degradation V: 1, 1
- lactose degradation II: 1, 2
- Biosynthesis of ansamycins: 1, 2
- molybdenum cofactor biosynthesis: 1, 2
- Retinol metabolism: 1, 1
- Limonene and pinene degradation: 1, 1
- Caprolactam degradation: 1, 1
- phenazine-1-carboxylate biosynthesis: 1, 1
- Ascorbate and aldarate metabolism: 1, 1
- Histidine metabolism: 1, 1
- Biosynthesis of unsaturated fatty acids: 1, 1
- S-methyl-5'-thioadenosine degradation III: 1, 1
- pyruvate to cytochrome bo oxidase electron transfer: 1, 0
- indole-3-acetate degradation: 1, 0
- rosmarinic acid biosynthesis I: 1, 0
- assimilatory sulfate reduction II: 1, 0
- fructoselysine and psicoselysine degradation: 1, 0
- poly(ribitol phosphate) wall teichoic acid biosynthesis I (B. subtilis): 1, 0
- ajugose biosynthesis I (galactinol-dependent): 1, 0
- L-methionine biosynthesis IV (archaea): 1, 0
- hydrogen production I: 1, 0
- nitrite-dependent anaerobic methane oxidation: 1, 0
- nitrogen fixation II (flavodoxin): 1, 0

Biomass reaction Biomass Reaction: 0.4 Protein biosynthesis + 0.15 RNA transcription + 0.05 DNA replication + 0.05 Lipid + 0.2 Cell Wall polymer + 0.2 Cofactor Pool + 20 H2O + 20 ATP => Biomass + 20 ADP + 20 Phosphate